One subsystem of 2026093.4 (emmamglass/bacterialvaginosis_interactions), a genome-scale metabolic model of Bifidobacteriaceae bacterium NR016: 4 reactions and 6 genes.
The model file names no subsystems; reactions are grouped by the subsystem or pathway that their identifiers have in BiGG, VMH, KEGG or MetaCyc, so a group may be only a fragment of its pathway.
Gene identifiers with a prefix, such as blo:BL1356, appear to be sequence matches in KEGG and can belong to other species.

reaction | equation | compartment | EC | gene rule | PMID
Udp-N-Acetylmuramoyl-L-Alanyl-D-Glutamate:(L)-Meso-2,6-Diaminoheptanedioate Gamma-Ligase (Adp-Forming) | meso-2,6-Diaminopimelate + UDP-N-acetylmuramoyl-L-alanyl-D-glutamate + ATP -> UDP-N-acetylmuramoyl-L-alanyl-D-gamma-glutamyl-meso-2-6-diaminopimelate + ADP + Phosphate + H+ | cytosol | 6.3.2.13 | blo:BL1356 or smur:BWP33_05770 | -
UDP-N-acetylmuramoyl-L-alanyl-D-glutamyl-meso-2,6-diaminopimeloyl-D-alanyl-D-alanine synthetase | Ala-Ala + ATP + UDP-N-acetylmuramoyl-L-alanyl-D-gamma-glutamyl-meso-2-6-diaminopimelate <-> ADP + Phosphate + H+ + UDP-N-acetylmuramoyl-L-alanyl-D-glutamyl-6-carboxy-L-lysyl-D-alanyl- D-alanine | cytosol | 6.3.2.10, 6.3.2.15 | gva:HMPREF0424_1105 or slac:SKTS_14590 | -
Acetyl-L,L-diaminopimelate aminotransferase | N-acetyl-LL-2,6-diaminopimelate + 2-Oxoglutarate <-> L-2-Acetamido-6-oxopimelate + L-Glutamate | cytosol | 2.6.1.- | ppy:PPE_03297 | -
N-Succinyl-LL-2,6-diaminoheptanedioate amidohydrolase | N-Succinyl-L-2,6-diaminopimelate + H2O <-> LL-2,6-Diaminopimelate + Succinate | cytosol | 3.5.1.18 | sgo:SGO_0459 | -

Subsystem: Lysine biosynthesis